Pentose phosphate pathway in Wolbachia endosymbiont strain TRS of Brugia malayi
Subsystem of EMBL GEMs Wolbachia endosymbiont strain TRS of Brugia malayi, a genome-scale metabolic model of Wolbachia endosymbiont strain TRS of Brugia malayi. It holds 4 reactions and 3 genes.
The model file names no subsystems; reactions are grouped by the subsystem or pathway that their identifiers have in BiGG, VMH, KEGG or MetaCyc, so a group may be only a fragment of its pathway.

1. Ribulose 5-phosphate 3-epimerase, EC 5.1.3.1
   D-Ribulose 5-phosphate ⇌ D-Xylulose 5-phosphate  (cytosol)
   Genes: WP_011256435.1

2. Transketolase, EC 2.2.1.1
   Alpha-D-Ribose 5-phosphate + D-Xylulose 5-phosphate ⇌ Glyceraldehyde 3-phosphate + Sedoheptulose 7-phosphate  (cytosol)
   Genes: WP_041571492.1

3. Transaldolase, EC 2.2.1.2
   Glyceraldehyde 3-phosphate + Sedoheptulose 7-phosphate ⇌ D-Erythrose 4-phosphate + D-Fructose 6-phosphate  (cytosol)
   Genes: WP_011256883.1

4. Transketolase, EC 2.2.1.1
   D-Erythrose 4-phosphate + D-Xylulose 5-phosphate ⇌ D-Fructose 6-phosphate + Glyceraldehyde 3-phosphate  (cytosol)
   Genes: WP_041571492.1